Cardiolipin Biosynthesis CL(i-12:0/22:0/i-22:0/25:0) (SMP0253336)

Organism: Homo sapiens
Category: Metabolite Pathway / Metabolic

Summary
Cardiolipin (CL) is an important component of the inner mitochondrial membrane where it constitutes about 20% of the total lipid composition. It is essential for the optimal function of numerous enzymes that are involved in mitochondrial energy metabolism (Wikipedia). Cardiolipin biosynthesis occurs mainly in the mitochondria, but there also exists an alternative synthesis route for CDP-diacylglycerol that takes place in the endoplasmic reticulum. This second route may supplement this pathway. All membrane-localized enzymes are coloured dark green in the image. First, dihydroxyacetone phosphate (or glycerone phosphate) from glycolysis is used by the cytosolic enzyme glycerol-3-phosphate dehydrogenase [NAD(+)] to synthesize sn-glycerol 3-phosphate. Second, the mitochondrial outer membrane enzyme glycerol-3-phosphate acyltransferase esterifies an acyl-group to the sn-1 position of sn-glycerol 3-phosphate to form 1-acyl-sn-glycerol 3-phosphate (lysophosphatidic acid or LPA). Third, the enzyme 1-acyl-sn-glycerol-3-phosphate acyltransferase converts LPA into phosphatidic acid (PA or 1,2-diacyl-sn-glycerol 3-phosphate) by esterifying an acyl-group to the sn-2 position of the glycerol backbone. PA is then transferred to the inner mitochondrial membrane to continue cardiolipin synthesis. Fourth, magnesium-dependent phosphatidate cytidylyltransferase catalyzes the conversion of PA into CDP-diacylglycerol. Fifth, CDP-diacylglycerol--glycerol-3-phosphate 3-phosphatidyltransferase synthesizes phosphatidylglycerophosphate (PGP). Sixth, phosphatidylglycerophosphatase and protein-tyrosine phosphatase dephosphorylates PGP to form phosphatidylglycerol (PG). Last, cardiolipin synthase catalyzes the synthesis of cardiolipin by transferring a phosphatidyl group from a second CDP-diacylglycerol to PG. It requires a divalent metal cation cofactor.

Reactions among these elements
1. Dihydroxyacetone phosphate + NADH => Glycerol 3-phosphate + NAD; enzyme: Glycerol-3-phosphate dehydrogenase [NAD(+)], cytoplasmic (GPD1)
2. Isododecanoyl-CoA + Glycerol 3-phosphate => Coenzyme A + LysoPA(i-12:0/0:0); enzyme: Glycerol-3-phosphate acyltransferase (GPAM)

Proteins
Glycerol-3-phosphate dehydrogenase [NAD(+)], cytoplasmic (GPD1, P21695); 1-Acyl-sn-glycerol-3-phosphate acyltransferase epsilon (AGPAT5, Q9NUQ2); Phosphatidate cytidylyltransferase 2 (CDS2, O95674); CDP-diacylglycerol--glycerol-3-phosphate 3-phosphatidyltransferase, mitochondrial (PGS1, Q32NB8); Phosphatidylglycerophosphatase and protein-tyrosine phosphatase 1 (PTPMT1, Q8WUK0); Cardiolipin synthase (CRLS1, Q9UJA2); Glycerol-3-phosphate acyltransferase

Genes in the diagram
GPAM

Metabolites
Coenzyme A; Cytidine monophosphate; Cytidine triphosphate; Dihydroxyacetone phosphate; Docosanoyl-CoA; Glycerol 3-phosphate; Hydrogen Ion; Isododecanoyl-CoA; LysoPA(i-12:0/0:0); NAD; NADH; PG(16:0/16:0); Phosphate; Pyrophosphate; Water

References
PMID 16678169, PMID 21173190, PMID 22409430, PMID 18238778, PMID 24549054, PMID 7772607, PMID 14702039, PMID 17974005